EMBL GEMs Acetivibrio ethanolgignens ACET 33324: Transport
Organism: Acetivibrio ethanolgignens ACET 33324
69 reactions and 69 genes.
The model file names no subsystems; reactions are grouped by the subsystem or pathway that their identifiers have in BiGG, VMH, KEGG or MetaCyc, so a group may be only a fragment of its pathway.

reaction | equation | compartment | EC | gene rule | PMID
2PGLYCt6: 2 Phosphoglycolate transport inout via proton symport | H+ [extracellular space] + 2-Phosphoglycolate [extracellular space] ⇌ 2-Phosphoglycolate [cytosol] + H+ [cytosol] | several | - | - | -
3AMPt6: 3  AMP transport inout via proton symport | 3'-AMP [extracellular space] + H+ [extracellular space] ⇌ H+ [cytosol] + 3'-AMP [cytosol] | several | - | - | -
3CMPt6: 3  CMP transport in via proton symport | 3'-cmp [extracellular space] + H+ [extracellular space] ⇌ H+ [cytosol] + 3'-cmp [cytosol] | several | - | - | -
3GMPt6: Guanosine 3  phsophate transport inout via proton symport | 3'-GMP [extracellular space] + H+ [extracellular space] ⇌ H+ [cytosol] + 3'-GMP [cytosol] | several | - | - | -
3UMPt6: 3  UMP transport in via proton symport | 3'-UMP [extracellular space] + H+ [extracellular space] ⇌ H+ [cytosol] + 3'-UMP [cytosol] | several | - | - | -
ABZtex: 4 aminobenzoate extracellular to cytosol | 4-Aminobenzoate [extracellular space] ⇌ 4-Aminobenzoate [cytosol] | several | - | - | -
ALAabc: L-alanine transport via ABC system | ATP [cytosol] + H2O [cytosol] + L-Alanine [extracellular space] → ADP [cytosol] + L-Alanine [cytosol] + H+ [cytosol] + Phosphate [cytosol] | several | - | WP_058351459.1 and WP_058351460.1 and WP_058351461.1 and WP_058351462.1 and WP_058352665.1 | -
ARBTpts: Arbutin transport via PEPPyr PTS | Phosphoenolpyruvate [cytosol] + Arbutin [extracellular space] → Arbutin 6-phosphate [cytosol] + Pyruvate [cytosol] | several | - | WP_058352578.1 and WP_058352787.1 and WP_058353795.1 | -
CA2abc1: Calcium efflux  via ABC system | ATP [cytosol] + Calcium [cytosol] + H2O [cytosol] → ADP [cytosol] + H+ [cytosol] + Phosphate [cytosol] + Calcium [extracellular space] | several | 3.6.3, 3.6.3.8 | WP_058354199.1 | -
CD2abc1: Cadmium transport out via ABC system | ATP [cytosol] + Cadmium [cytosol] + H2O [cytosol] → ADP [cytosol] + H+ [cytosol] + Phosphate [cytosol] + Cadmium [extracellular space] | several | 3.6.3.46 | WP_058352528.1 or WP_058353608.1 | -
CEL6abc: Oligo-cellulose (6) transport via ABC system | ATP [cytosol] + H2O [cytosol] + Cellulose (n=6 repeating units) [extracellular space] → ADP [cytosol] + H+ [cytosol] + Phosphate [cytosol] + Cellulose (n=6 repeating units) [cytosol] | several | - | - | -
CHLabc: Choline transport via ABC system | ATP [cytosol] + H2O [cytosol] + Choline [extracellular space] → ADP [cytosol] + Choline [cytosol] + H+ [cytosol] + Phosphate [cytosol] | several | - | - | -
COAt | CoA [extracellular space] ⇌ CoA [cytosol] | several | - | - | -
Cut1: Copper export via ATPase | ATP [cytosol] + Cu2+ [cytosol] + H2O [cytosol] → ADP [cytosol] + H+ [cytosol] + Phosphate [cytosol] + Cu2+ [extracellular space] | several | 3.6.3.4 | WP_058352545.1 | -
DALAt2r: D-alanine transport via proton symport | D-Alanine [extracellular space] + H+ [extracellular space] ⇌ D-Alanine [cytosol] + H+ [cytosol] | several | - | WP_058352892.1 or WP_083504229.1 | -
DDCAt2pp: Dodecanoate transport via proton symport | Dodecanoate (n-C12:0) [periplasm] + H+ [periplasm] → Dodecanoate (n-C12:0) [cytosol] + H+ [cytosol] | several | - | - | -
DEXTRINt2: Dextrin transport in via proton symport | H+ [extracellular space] + Dextrin [extracellular space] → H+ [cytosol] + Dextrin [cytosol] | several | - | - | -
DIPEPabc15: Dipeptide transport via ABC system  cgly | ATP [cytosol] + H2O [cytosol] + Cys-Gly [extracellular space] → ADP [cytosol] + Cys-Gly [cytosol] + H+ [cytosol] + Phosphate [cytosol] | several | - | WP_058352103.1 and WP_058352882.1 and WP_058354130.1 and WP_083504239.1 | -
DSERt2: D-serine transport via proton symport | H+ [extracellular space] + D-Serine [extracellular space] ⇌ H+ [cytosol] + D-Serine [cytosol] | several | - | WP_083504229.1 | -
FE2abc: Iron (II) transport via ABC system | ATP [cytosol] + H2O [cytosol] + Fe2+ [extracellular space] → ADP [cytosol] + Fe2+ [cytosol] + H+ [cytosol] + Phosphate [cytosol] | several | - | WP_058351809.1 or WP_058352909.1 or WP_058353610.1 or WP_083504361.1 or (WP_058353610.1 and WP_058353611.1) | -
FOLt: Folate transport via proton simport | H+ [extracellular space] + Folate [extracellular space] ⇌ H+ [cytosol] + Folate [cytosol] | several | - | - | -
FRUpts: D-fructose transport via PEP:Pyr PTS | Phosphoenolpyruvate [cytosol] + D-Fructose [extracellular space] → D-Fructose 1-phosphate [cytosol] + Pyruvate [cytosol] | several | - | WP_058353475.1 and WP_058353476.1 | -
FUMt2r: Fumarate reversible transport via symport | Fumarate [extracellular space] + H+ [extracellular space] ⇌ Fumarate [cytosol] + H+ [cytosol] | several | - | WP_058353725.1 | -
GALabc: D-galactose transport via ABC system | ATP [cytosol] + H2O [cytosol] + D-Galactose [extracellular space] → ADP [cytosol] + D-Galactose [cytosol] + H+ [cytosol] + Phosphate [cytosol] | several | 3.6.3.17 | WP_058353086.1 or (WP_058352404.1 and WP_058352405.1 and WP_058353086.1) | -
GALTpts: Galactitol transport via PEP:Pyr PTS | Phosphoenolpyruvate [cytosol] + Galactitol [extracellular space] → Galactitol 1-phosphate [cytosol] + Pyruvate [cytosol] | several | - | - | -
GALURt2r: D-galacturonate transport via proton symport, reversible | D-Galacturonate [extracellular space] + H+ [extracellular space] ⇌ D-Galacturonate [cytosol] + H+ [cytosol] | several | - | WP_058352171.1 | -
GLCpts: D-glucose transport via PEP:Pyr PTS | Phosphoenolpyruvate [cytosol] + D-Glucose [extracellular space] → D-Glucose 6-phosphate [cytosol] + Pyruvate [cytosol] | several | - | WP_058352578.1 and WP_058353795.1 and WP_083504228.1 | -
GLCURt2r: D-glucuronate transport via proton symport, reversible | D-Glucuronate [extracellular space] + H+ [extracellular space] ⇌ D-Glucuronate [cytosol] + H+ [cytosol] | several | - | WP_058352171.1 | -
GLUt2r: L glutamate transport via proton symport  reversible | L-Glutamate [extracellular space] + H+ [extracellular space] ⇌ L-Glutamate [cytosol] + H+ [cytosol] | several | - | WP_058353725.1 | -
GLUt4: Na+/glutamate symport | L-Glutamate [extracellular space] + Sodium [extracellular space] → L-Glutamate [cytosol] + Sodium [cytosol] | several | - | WP_058353725.1 or WP_058353933.1 | -
HDCAt2pp: Hexadecanoate transport via proton symport | H+ [periplasm] + Hexadecanoate (n-C16:0) [periplasm] → H+ [cytosol] + Hexadecanoate (n-C16:0) [cytosol] | several | - | WP_058352336.1 | -
HQNt6: Hydroquinone transport inout via proton symport | H+ [extracellular space] + Hydroquinone [extracellular space] ⇌ H+ [cytosol] + Hydroquinone [cytosol] | several | - | - | -
ID3ACALDt: Indoleacetaldehyde transport  extracellular | Indole 3 acetaldehyde [cytosol] ⇌ Indole 3 acetaldehyde [extracellular space] | several | - | - | -
ILEabc: L-isoleucine transport via ABC system | ATP [cytosol] + H2O [cytosol] + L-Isoleucine [extracellular space] → ADP [cytosol] + H+ [cytosol] + L-Isoleucine [cytosol] + Phosphate [cytosol] | several | - | WP_058351459.1 and WP_058351460.1 and WP_058351461.1 and WP_058351462.1 and WP_058352665.1 | -
ILEt2r: L isoleucine reversible transport via proton symport | H+ [extracellular space] + L-Isoleucine [extracellular space] ⇌ H+ [cytosol] + L-Isoleucine [cytosol] | several | - | WP_058353965.1 and WP_058353966.1 | -
LCTSabc: Lactose transport via ABC system (import) | ATP [cytosol] + H2O [cytosol] + Lactose [extracellular space] → ADP [cytosol] + H+ [cytosol] + Lactose [cytosol] + Phosphate [cytosol] | several | - | WP_058353205.1 and WP_058353206.1 and WP_058353207.1 | -
LEUabc: L-leucine transport via ABC system | ATP [cytosol] + H2O [cytosol] + L-Leucine [extracellular space] → ADP [cytosol] + H+ [cytosol] + L-Leucine [cytosol] + Phosphate [cytosol] | several | - | WP_058351459.1 and WP_058351460.1 and WP_058351461.1 and WP_058351462.1 and WP_058352665.1 | -
LEUt2r: L leucine reversible transport via proton symport | H+ [extracellular space] + L-Leucine [extracellular space] ⇌ H+ [cytosol] + L-Leucine [cytosol] | several | - | WP_058353965.1 and WP_058353966.1 | -
MALt10: Malate HNa lactate antiporter | L-Lactate [cytosol] + Sodium [cytosol] + 2 H+ [extracellular space] + L-Malate [extracellular space] → 2 H+ [cytosol] + L-Malate [cytosol] + L-Lactate [extracellular space] + Sodium [extracellular space] | several | - | WP_058353969.1 | -
MALt2r: L malate reversible transport via proton symport | H+ [extracellular space] + L-Malate [extracellular space] ⇌ H+ [cytosol] + L-Malate [cytosol] | several | - | WP_058353725.1 | -
MALTabc: Maltose transport via ABC system | ATP [cytosol] + H2O [cytosol] + Maltose [extracellular space] → ADP [cytosol] + H+ [cytosol] + Maltose [cytosol] + Phosphate [cytosol] | several | 3.6.3.19 | (WP_058351700.1 and WP_058351701.1 and WP_083504123.1) or (WP_058353044.1 and WP_058353912.1 and WP_083504130.1) | -
MALTpts: Maltose transport via PEP:Pyr PTS | Phosphoenolpyruvate [cytosol] + Maltose [extracellular space] → Maltose 6'-phosphate [cytosol] + Pyruvate [cytosol] | several | - | - | -
MAN1Pt6: MAN1P transport inout via proton symport | H+ [extracellular space] + D-Mannose 1-phosphate [extracellular space] ⇌ H+ [cytosol] + D-Mannose 1-phosphate [cytosol] | several | - | - | -
MANpts: D-mannose transport via PEP:Pyr PTS | Phosphoenolpyruvate [cytosol] + D-Mannose [extracellular space] → D-Mannose 6-phosphate [cytosol] + Pyruvate [cytosol] | several | - | WP_058352578.1 and WP_058353484.1 and WP_058353795.1 | -
METabc: L-methionine transport via ABC system | ATP [cytosol] + H2O [cytosol] + L-Methionine [extracellular space] → ADP [cytosol] + H+ [cytosol] + L-Methionine [cytosol] + Phosphate [cytosol] | several | - | WP_058352033.1 and WP_058352034.1 and WP_058352035.1 | -
MGt5: Magnesium transport in/out via permease (no H+) | Magnesium [extracellular space] → Magnesium [cytosol] | several | - | WP_058352188.1 or WP_058353695.1 | -
MNabc: Manganese transport via ABC system | ATP [cytosol] + H2O [cytosol] + Mn2+ [extracellular space] → ADP [cytosol] + H+ [cytosol] + Mn2+ [cytosol] + Phosphate [cytosol] | several | 3.6.3.35 | WP_058352595.1 | -
NIabc: Nickel transport via ABC system | ATP [cytosol] + H2O [cytosol] + Nickel [extracellular space] → ADP [cytosol] + H+ [cytosol] + Nickel [cytosol] + Phosphate [cytosol] | several | 3.6.3.24 | - | -
NO2t2r: Nitrite transport in via proton symport, reversible | H+ [extracellular space] + Nitrite [extracellular space] ⇌ H+ [cytosol] + Nitrite [cytosol] | several | - | - | -
OCDCAt2pp: Octadecanoate transport via proton symport | H+ [periplasm] + Octadecanoate (n-C18:0) [periplasm] → H+ [cytosol] + Octadecanoate (n-C18:0) [cytosol] | several | - | - | -
OCDCEAt2pp: Octadecenoate transport via proton symport | H+ [periplasm] + Octadecenoate (n-C18:1) [periplasm] → H+ [cytosol] + Octadecenoate (n-C18:1) [cytosol] | several | - | - | -
PDIMAT: Pdima translocase | Phthiocerol dimycocerosate A (Mtb) [cytosol] → Phthiocerol dimycocerosate A (Mtb) [extracellular space] | several | - | - | -
PIt7: Phosphate transport in/out via three Na+ symporter | 3 Sodium [extracellular space] + Phosphate [extracellular space] → 3 Sodium [cytosol] + Phosphate [cytosol] | several | - | WP_058352771.1 | -
RAFFINt2: Raffinose transport in via proton symport | H+ [extracellular space] + Raffinose [extracellular space] → H+ [cytosol] + Raffinose [cytosol] | several | - | - | -
RIBFLVt2: Riboflavin transport in via proton symport | H+ [extracellular space] + Riboflavin [extracellular space] → H+ [cytosol] + Riboflavin [cytosol] | several | - | WP_058352696.1 | -
RNF: Ferredoxin:NAD oxidoreductase ( 2 protons traslocation) | 3 H+ [cytosol] + NAD+ [cytosol] + Ferredoxin (reduced form 4:2) [cytosol] → NADH [cytosol] + 2 H+ [extracellular space] + Ferredoxin (oxidized form 4:2) [cytosol] | several | - | WP_058352814.1 and WP_058352815.1 and WP_058352816.1 and WP_058352817.1 and WP_058352818.1 and WP_058352819.1 | -
SO4t2: Sulfate transport in via proton symport | H+ [extracellular space] + Sulfate [extracellular space] → H+ [cytosol] + Sulfate [cytosol] | several | - | WP_058354240.1 | -
St: Sulfur diffusion | Sulfur [extracellular space] ⇌ Sulfur [cytosol] | several | - | none (spontaneous) | -
TAURabc: Taurine transport via ABC system | ATP [cytosol] + H2O [cytosol] + Taurine [extracellular space] → ADP [cytosol] + H+ [cytosol] + Phosphate [cytosol] + Taurine [cytosol] | several | 3.6.3.36 | WP_058351467.1 and WP_058351468.1 and WP_058351539.1 | -
THMt6: Thymine transport inout via proton symport | H+ [extracellular space] + Thymine [extracellular space] ⇌ H+ [cytosol] + Thymine [cytosol] | several | - | - | -
THRt2r: L threonine reversible transport via proton symport | H+ [extracellular space] + L-Threonine [extracellular space] ⇌ H+ [cytosol] + L-Threonine [cytosol] | several | - | WP_058353823.1 | -
TTDCAt2pp: Tetradecanoate transport via proton symport | H+ [periplasm] + Tetradecanoate (n-C14:0) [periplasm] → H+ [cytosol] + Tetradecanoate (n-C14:0) [cytosol] | several | - | - | -
URATEt_1: Urate permease | H+ [extracellular space] + Urate [extracellular space] ⇌ H+ [cytosol] + Urate [cytosol] | several | - | - | -
VALabc: L-valine transport via ABC system | ATP [cytosol] + H2O [cytosol] + L-Valine [extracellular space] → ADP [cytosol] + H+ [cytosol] + Phosphate [cytosol] + L-Valine [cytosol] | several | - | WP_058351459.1 and WP_058351460.1 and WP_058351461.1 and WP_058351462.1 and WP_058352665.1 | -
VALt2r: L valine reversible transport via proton symport | H+ [extracellular space] + L-Valine [extracellular space] ⇌ H+ [cytosol] + L-Valine [cytosol] | several | - | WP_058353965.1 and WP_058353966.1 | -
XANt2: Xanthine transport in via proton symport | H+ [extracellular space] + Xanthine [extracellular space] → H+ [cytosol] + Xanthine [cytosol] | several | - | WP_058351651.1 | -
ZNabc: Zinc transport via ABC system | ATP [cytosol] + H2O [cytosol] + Zinc [extracellular space] → ADP [cytosol] + H+ [cytosol] + Phosphate [cytosol] + Zinc [cytosol] | several | 3.6.3.5 | WP_058352595.1 | -
COabc: Cobalt transport via ABC system | ATP [cytosol] + H2O [cytosol] + Co2+ [extracellular space] → ADP [cytosol] + Co2+ [cytosol] + H+ [cytosol] + Phosphate [cytosol] | several | - | WP_058352167.1 and WP_058352168.1 and WP_058352169.1 | -
COBALTt5: Cobalt (Co+2) transport via diffusion (extracellular to cytoplasm) | Co2+ [cytosol] ⇌ Co2+ [extracellular space] | several | - | - | -